Reactions with no subsystem in Saccharomyces cerevisiae S288C (part 8 of 132)
Subsystem of modelSCE_Insulin (edkerk/pcSecYeastSpecies), a genome-scale metabolic model of Saccharomyces cerevisiae S288C. It holds 21258 reactions and 874 genes.

1382. acetyl-CoA C-acyltransferase (octanoyl-CoA) (r_0106)
   CoA + 3-oxodecanoyl-CoA → acetyl-CoA + octanoyl-CoA  (peroxisome)
   Genes: POT1 [YIL160C]

1383. fatty-acid--CoA ligase (octanoate) (r_0410_rvs)
   octanoyl-CoA + AMP + diphosphate → CoA + ATP + octanoate  (peroxisome)
   Genes: FAA2 [YER015W]

1384. fatty-acid--CoA ligase (octanoate) (r_0410_fwd)
   CoA + ATP + octanoate → octanoyl-CoA + AMP + diphosphate  (peroxisome)
   Genes: FAA2 [YER015W]

1385. peroxisomal acyl-CoA thioesterase (r_0850)
   octanoyl-CoA + H2O → H+ + CoA + octanoate  (peroxisome)
   Genes: TES1 [YJR019C]

1386. acyl-CoA oxidase (octanoyl-CoA) (r_2238)
   octanoyl-CoA + oxygen → hydrogen peroxide + trans-oct-2-enoyl-CoA  (peroxisome)
   Genes: POX1 [YGL205W]

1387. 2-enoyl-CoA hydratase (3-hydroxyoctanoyl-CoA) (r_2256)
   H2O + trans-oct-2-enoyl-CoA → (R)-3-hydroxyoctanoyl-CoA  (peroxisome)
   Genes: FOX2 [YKR009C]

1388. 3-hydroxyacyl-CoA dehydrogenase (3-oxooctanoyl-CoA) (r_2273)
   NAD + (R)-3-hydroxyoctanoyl-CoA → H+ + NADH + 3-oxooctanoyl-CoA  (peroxisome)
   Genes: FOX2 [YKR009C]

1389. acetyl-CoA C-acyltransferase (hexanoyl-CoA) (r_2285)
   CoA + 3-oxooctanoyl-CoA → acetyl-CoA + hexanoyl-CoA  (peroxisome)
   Genes: POT1 [YIL160C]

1390. peroxisomal acyl-CoA thioesterase (6:0) (r_2233)
   H2O + hexanoyl-CoA → H+ + CoA + hexanoate  (peroxisome)
   Genes: TES1 [YJR019C]

1391. acyl-CoA oxidase (hexanoyl-CoA) (r_2237)
   oxygen + hexanoyl-CoA → hydrogen peroxide + trans-hex-2-enoyl-CoA  (peroxisome)
   Genes: POX1 [YGL205W]

1392. 2-enoyl-CoA hydratase (3-hydroxyhexanoyl-CoA) (r_2255)
   H2O + trans-hex-2-enoyl-CoA → (R)-3-hydroxyhexanoyl-CoA  (peroxisome)
   Genes: FOX2 [YKR009C]

1393. 3-hydroxyacyl-CoA dehydrogenase (3-oxohexanoyl-CoA) (r_2272)
   NAD + (R)-3-hydroxyhexanoyl-CoA → H+ + NADH + 3-oxohexanoyl-CoA  (peroxisome)
   Genes: FOX2 [YKR009C]

1394. acetyl-CoA C-acyltransferase (butanoyl-CoA) (r_2284)
   CoA + 3-oxohexanoyl-CoA → acetyl-CoA + butanoyl-CoA  (peroxisome)
   Genes: POT1 [YIL160C]

1395. peroxisomal acyl-CoA thioesterase (4:0) (r_2232)
   H2O + butanoyl-CoA → H+ + CoA + butyrate  (peroxisome)
   Genes: TES1 [YJR019C]

1396. acyl-CoA oxidase (butanoyl-CoA) (r_2236)
   oxygen + butanoyl-CoA → hydrogen peroxide + but-2-enoyl-CoA  (peroxisome)
   Genes: POX1 [YGL205W]

1397. 2-enoyl-CoA hydratase (3-hydroxybutanoyl-CoA) (r_2254)
   H2O + but-2-enoyl-CoA → (R)-3-hydroxybutanoyl-CoA  (peroxisome)
   Genes: FOX2 [YKR009C]

1398. 3-hydroxyacyl-CoA dehydrogenase (3-oxobutanoyl-CoA) (r_2271)
   NAD + (R)-3-hydroxybutanoyl-CoA → H+ + NADH + acetoacetyl-CoA  (peroxisome)
   Genes: FOX2 [YKR009C]

1399. acetyl-CoA C-acyltransferase (acetyl-CoA) (r_2283)
   CoA + acetoacetyl-CoA → 2 acetyl-CoA  (peroxisome)
   Genes: POT1 [YIL160C]

1400. fatty-acid--CoA ligase (decanoate) (r_0399_rvs)
   decanoyl-CoA + AMP + diphosphate → CoA + ATP + decanoate  (peroxisome)
   Genes: FAA2 [YER015W]

1401. fatty-acid--CoA ligase (decanoate) (r_0399_fwd)
   CoA + ATP + decanoate → decanoyl-CoA + AMP + diphosphate  (peroxisome)
   Genes: FAA2 [YER015W]

1402. peroxisomal acyl-CoA thioesterase (r_0844)
   decanoyl-CoA + H2O → H+ + CoA + decanoate  (peroxisome)
   Genes: TES1 [YJR019C]

1403. fatty-acid--CoA ligase (dodecanoate) (r_0400_rvs)
   lauroyl-CoA + AMP + diphosphate → CoA + ATP + laurate  (peroxisome)
   Genes: FAA2 [YER015W]

1404. fatty-acid--CoA ligase (dodecanoate) (r_0400_fwd)
   CoA + ATP + laurate → lauroyl-CoA + AMP + diphosphate  (peroxisome)
   Genes: FAA2 [YER015W]

1405. peroxisomal acyl-CoA thioesterase (r_0845)
   lauroyl-CoA + H2O → H+ + CoA + laurate  (peroxisome)
   Genes: TES1 [YJR019C]

1406. fatty-acid--CoA ligase (tetradecanoate) (r_0412_rvs)
   myristoyl-CoA + AMP + diphosphate → CoA + ATP + myristate  (peroxisome)
   Genes: FAA2 [YER015W]

1407. fatty-acid--CoA ligase (tetradecanoate) (r_0412_fwd)
   CoA + ATP + myristate → myristoyl-CoA + AMP + diphosphate  (peroxisome)
   Genes: FAA2 [YER015W]

1408. peroxisomal acyl-CoA thioesterase (r_0848)
   myristoyl-CoA + H2O → H+ + CoA + myristate  (peroxisome)
   Genes: TES1 [YJR019C]

1409. fatty-acid--CoA ligase (hexadecanoate) (r_0402_rvs)
   palmitoyl-CoA + AMP + diphosphate → CoA + ATP + palmitate  (peroxisome)
   Genes: FAA2 [YER015W]

1410. fatty-acid--CoA ligase (hexadecanoate) (r_0402_fwd)
   CoA + ATP + palmitate → palmitoyl-CoA + AMP + diphosphate  (peroxisome)
   Genes: FAA2 [YER015W]

1411. peroxisomal acyl-CoA thioesterase (r_0847)
   palmitoyl-CoA + H2O → H+ + CoA + palmitate  (peroxisome)
   Genes: TES1 [YJR019C]

1412. peroxisomal acyl-CoA thioesterase (r_0849)
   stearoyl-CoA + H2O → H+ + CoA + stearate  (peroxisome)
   Genes: TES1 [YJR019C]

1413. fatty-acid--CoA ligase (octadecanoate), peroxisome (r_2207_fwd)
   CoA + ATP + stearate → stearoyl-CoA + AMP + diphosphate  (peroxisome)
   Genes: FAA2 [YER015W]

1414. fatty-acid--CoA ligase (octadecanoate), peroxisome (r_2207_rvs)
   stearoyl-CoA + AMP + diphosphate → CoA + ATP + stearate  (peroxisome)
   Genes: FAA2 [YER015W]

1415. adenosine monophosphate deaminase (r_0143)
   H+ + H2O + AMP → ammonium + IMP  (cytoplasm)
   Genes: AMD1 [YML035C]

1416. adenylate cyclase (r_0147)
   ATP → 3',5'-cyclic AMP + diphosphate  (cytoplasm)
   Genes: CYR1 [YJL005W]

1417. 3',5'-cyclic-nucleotide phosphodiesterase (r_0033_1)
   H2O + 3',5'-cyclic AMP → H+ + AMP  (cytoplasm)
   Genes: PDE1 [YGL248W]

1418. 3',5'-cyclic-nucleotide phosphodiesterase (r_0033_2)
   H2O + 3',5'-cyclic AMP → H+ + AMP  (cytoplasm)
   Genes: PDE2 [YOR360C]

1419. adenylate kinase (r_0148_1)
   AMP + ATP → 2 ADP  (cytoplasm)
   Genes: FAP7 [YDL166C]

1420. adenylate kinase (r_0148_2)
   AMP + ATP → 2 ADP  (cytoplasm)
   Genes: ADK1 [YDR226W]

1421. adenylate kinase (r_0149)
   AMP + ATP → 2 ADP  (mitochondrion)
   Genes: ADK2 [YER170W]

1422. adenylate kinase (GTP) (r_0150_fwd)
   AMP + GTP → ADP + GDP  (mitochondrion)
   Genes: ADK2 [YER170W]

1423. adenylate kinase (GTP) (r_0150_rvs)
   ADP + GDP → AMP + GTP  (mitochondrion)
   Genes: ADK2 [YER170W]

1424. ADP-ribose 2,3-cyclic phosphodiesterase (r_0155)
   H+ + H2O + 2',3'-cyclic AMP → adenosine 2'-phosphate  (cytoplasm)
   Genes: CPD1 [YGR247W]

1425. alkaline phosphatase (r_4495)
   H2O + adenosine 2'-phosphate → phosphate + adenosine  (cytoplasm)

1426. mitochondrial alcohol dehydrogenase (r_0165_1)
   H+ + NADH + acetaldehyde → NAD + ethanol  (mitochondrion)
   Genes: ADH4 [YGL256W]

1427. mitochondrial alcohol dehydrogenase (r_0165_2)
   H+ + NADH + acetaldehyde → NAD + ethanol  (mitochondrion)
   Genes: ADH3 [YMR083W]

1428. aldehyde dehydrogenase (2-methylbutanol, NAD) (r_0167_1)
   H+ + NADH + 2-methylbutanal → NAD + 2-methylbutanol  (mitochondrion)
   Genes: ADH4 [YGL256W]

1429. aldehyde dehydrogenase (2-methylbutanol, NAD) (r_0167_2)
   H+ + NADH + 2-methylbutanal → NAD + 2-methylbutanol  (mitochondrion)
   Genes: ADH3 [YMR083W]

1430. aldehyde dehydrogenase (2-phenylethanol, NAD) (r_0170_1)
   H+ + NADH + phenylacetaldehyde → NAD + 2-phenylethanol  (mitochondrion)
   Genes: ADH4 [YGL256W]

1431. aldehyde dehydrogenase (2-phenylethanol, NAD) (r_0170_2)
   H+ + NADH + phenylacetaldehyde → NAD + 2-phenylethanol  (mitochondrion)
   Genes: ADH3 [YMR083W]

1432. aldehyde dehydrogenase (acetylaldehyde, NAD) (r_0174)
   H2O + NAD + acetaldehyde → 2 H+ + NADH + acetate  (mitochondrion)
   Genes: ALD4 [YOR374W]

1433. aldehyde dehydrogenase (indole-3-acetaldehyde, NAD) (r_0176)
   H2O + NAD + indol-3-ylacetaldehyde → 2 H+ + NADH + indole-3-acetate  (mitochondrion)
   Genes: ALD4 [YOR374W]

1434. aldehyde dehydrogenase (isoamyl alcohol, NAD) (r_0180_1)
   H+ + NADH + 3-methylbutanal → NAD + isoamylol  (mitochondrion)
   Genes: ADH4 [YGL256W]

1435. aldehyde dehydrogenase (isoamyl alcohol, NAD) (r_0180_2)
   H+ + NADH + 3-methylbutanal → NAD + isoamylol  (mitochondrion)
   Genes: ADH3 [YMR083W]

1436. aldehyde dehydrogenase (isobutyl alcohol, NAD) (r_0183_1)
   H+ + NADH + isobutyraldehyde → NAD + isobutanol  (mitochondrion)
   Genes: ADH4 [YGL256W]

1437. aldehyde dehydrogenase (isobutyl alcohol, NAD) (r_0183_2)
   H+ + NADH + isobutyraldehyde → NAD + isobutanol  (mitochondrion)
   Genes: ADH3 [YMR083W]

1438. aldehyde dehydrogenase (tryptophol, NAD) (r_0187_1)
   H+ + NADH + indol-3-ylacetaldehyde → NAD + tryptophol  (mitochondrion)
   Genes: ADH4 [YGL256W]

1439. aldehyde dehydrogenase (tryptophol, NAD) (r_0187_2)
   H+ + NADH + indol-3-ylacetaldehyde → NAD + tryptophol  (mitochondrion)
   Genes: ADH3 [YMR083W]

1440. alpha 1,2-mannosyltransferase (r_0192_1)
   beta-D-mannosyldiacetylchitobiosyldiphosphodolichol + GDP-alpha-D-mannose → alpha-D-mannosyl-beta-D-mannosyldiacetylchitobiosyldiphosphodolichol + GDP + H+  (Golgi)
   Genes: KTR4 [YBR199W]

1441. alpha 1,2-mannosyltransferase (r_0192_2)
   beta-D-mannosyldiacetylchitobiosyldiphosphodolichol + GDP-alpha-D-mannose → alpha-D-mannosyl-beta-D-mannosyldiacetylchitobiosyldiphosphodolichol + GDP + H+  (Golgi)
   Genes: KTR3 [YBR205W]

1442. alpha 1,2-mannosyltransferase (r_0192_3)
   beta-D-mannosyldiacetylchitobiosyldiphosphodolichol + GDP-alpha-D-mannose → alpha-D-mannosyl-beta-D-mannosyldiacetylchitobiosyldiphosphodolichol + GDP + H+  (Golgi)
   Genes: KRE2 [YDR483W]

1443. alpha 1,2-mannosyltransferase (r_0192_4)
   beta-D-mannosyldiacetylchitobiosyldiphosphodolichol + GDP-alpha-D-mannose → alpha-D-mannosyl-beta-D-mannosyldiacetylchitobiosyldiphosphodolichol + GDP + H+  (Golgi)
   Genes: YUR1 [YJL139C]

1444. alpha 1,2-mannosyltransferase (r_0192_5)
   beta-D-mannosyldiacetylchitobiosyldiphosphodolichol + GDP-alpha-D-mannose → alpha-D-mannosyl-beta-D-mannosyldiacetylchitobiosyldiphosphodolichol + GDP + H+  (Golgi)
   Genes: KTR2 [YKR061W]

1445. alpha 1,2-mannosyltransferase (r_0192_6)
   beta-D-mannosyldiacetylchitobiosyldiphosphodolichol + GDP-alpha-D-mannose → alpha-D-mannosyl-beta-D-mannosyldiacetylchitobiosyldiphosphodolichol + GDP + H+  (Golgi)
   Genes: KTR5 [YNL029C]

1446. alpha 1,2-mannosyltransferase (r_0192_7)
   beta-D-mannosyldiacetylchitobiosyldiphosphodolichol + GDP-alpha-D-mannose → alpha-D-mannosyl-beta-D-mannosyldiacetylchitobiosyldiphosphodolichol + GDP + H+  (Golgi)
   Genes: KTR1 [YOR099W]

1447. alpha 1,2-mannosyltransferase (r_0192_8)
   beta-D-mannosyldiacetylchitobiosyldiphosphodolichol + GDP-alpha-D-mannose → alpha-D-mannosyl-beta-D-mannosyldiacetylchitobiosyldiphosphodolichol + GDP + H+  (Golgi)
   Genes: KTR6 [YPL053C]

1448. alpha,alpha-trehalase (r_0193_1)
   H2O + trehalose → 2 D-glucose  (vacuole)
   Genes: ATH1 [YPR026W]

1449. alpha,alpha-trehalase (r_0193_2)
   H2O + trehalose → 2 D-glucose  (vacuole)
   Genes: NTH2 [YBR001C]

1450. alpha-glucosidase (r_0198_1)
   H2O + maltose → 2 D-glucose  (cytoplasm)
   Genes: MAL32 [YBR299W]

1451. alpha-glucosidase (r_0198_2)
   H2O + maltose → 2 D-glucose  (cytoplasm)
   Genes: IMA1 [YGR287C]

1452. alpha-glucosidase (r_0198_3)
   H2O + maltose → 2 D-glucose  (cytoplasm)
   Genes: MAL12 [YGR292W]

1453. alpha-glucosidase (r_0198_4)
   H2O + maltose → 2 D-glucose  (cytoplasm)
   Genes: IMA3 [YIL172C]

1454. alpha-glucosidase (r_0198_5)
   H2O + maltose → 2 D-glucose  (cytoplasm)
   Genes: IMA5 [YJL216C]

1455. alpha-glucosidase (r_0198_6)
   H2O + maltose → 2 D-glucose  (cytoplasm)
   Genes: IMA4 [YJL221C]

1456. amidase (r_0199_1)
   H2O + 4-guanidinobutanamide → ammonium + 4-guanidinobutanoic acid  (cytoplasm)
   Genes: AMD2 [YDR242W]

1457. amidase (r_0199_2)
   H2O + 4-guanidinobutanamide → ammonium + 4-guanidinobutanoic acid  (cytoplasm)
   Genes: HER2 [YMR293C]

1458. Aminobutyraldehyde dehydrogenase (r_0201)
   H2O + NAD + 4-aminobutanal → 2 H+ + NADH + gamma-aminobutyrate  (mitochondrion)
   Genes: ALD4 [YOR374W]

1459. Ap4A hydrolase (r_0204_rvs)
   2 H+ + 2 ADP → H2O + P(1),P(4)-bis(5'-adenosyl) tetraphosphate  (cytoplasm)
   Genes: HNT2 [YDR305C]

1460. Ap4A hydrolase (r_0204_fwd)
   H2O + P(1),P(4)-bis(5'-adenosyl) tetraphosphate → 2 H+ + 2 ADP  (cytoplasm)
   Genes: HNT2 [YDR305C]

1461. arabinose reductase (r_0205)
   H+ + NADPH + L-arabinose → NADP(+) + L-arabinitol  (cytoplasm)
   Genes: GRE3 [YHR104W]

1462. L-arabinitol:NAD+ 4-oxidoreductase (L-xylulose-forming) (r_4489)
   NAD + L-arabinitol → H+ + NADH + L-xylulose  (cytoplasm)

1463. arginyl-tRNA synthetase (r_0210)
   ATP + L-arginine + tRNA(Arg) → AMP + diphosphate + Arg-tRNA(Arg)  (mitochondrion)
   Genes: MSR1 [YHR091C]

1464. asparaginyl-tRNA synthetase, miotchondrial (r_0213)
   ATP + L-asparagine + tRNA(Asn) → AMP + diphosphate + Asn-tRNA(Asn)  (mitochondrion)
   Genes: SLM5 [YCR024C]

1465. ATP adenylyltransferase (r_0222)
   H+ + ADP + ATP → phosphate + P(1),P(4)-bis(5'-adenosyl) tetraphosphate  (cytoplasm)
   Genes: APA2 [YDR530C]

1466. ATP adenylyltransferase (r_0223)
   H+ + ADP + GTP → phosphate + P1-(5'-adenosyl),P4-(5'-guanosyl) tetraphosphate  (cytoplasm)
   Genes: APA1 [YCL050C]

1467. ATP adenylyltransferase (r_0224)
   H+ + GDP + GTP → phosphate + P(1),P(4)-bis(5'-guanosyl) tetraphosphate  (cytoplasm)
   Genes: APA1 [YCL050C]

1468. C-s24 sterol reductase (r_0244)
   H+ + NADPH + ergosta-5,7,22,24(28)-tetraen-3beta-ol → NADP(+) + ergosterol  (endoplasmic reticulum)
   Genes: ERG4 [YGL012W]

1469. carnitine O-acetyltransferase (r_0254)
   CoA + O-acetylcarnitine → acetyl-CoA + (R)-carnitine  (mitochondrion)
   Genes: CAT2 [YML042W]

1470. catalase (r_0255)
   2 hydrogen peroxide → 2 H2O + oxygen  (cytoplasm)
   Genes: CTT1 [YGR088W]

1471. catalase (r_0256)
   2 hydrogen peroxide → oxygen + 2 H2O  (peroxisome)
   Genes: CTA1 [YDR256C]

1472. D-arabinose 1-dehydrogenase (NAD) (r_0320)
   NAD + D-arabinose → H+ + NADH + D-arabinono-1,4-lactone  (cytoplasm)
   Genes: ARA2 [YMR041C]

1473. D-sorbitol dehydrogenase (D-fructose producing) (r_0323_1)
   NAD + D-glucitol → H+ + NADH + D-fructose  (cytoplasm)
   Genes: SOR2 [YDL246C]

1474. D-sorbitol dehydrogenase (D-fructose producing) (r_0323_2)
   NAD + D-glucitol → H+ + NADH + D-fructose  (cytoplasm)
   Genes: SOR1 [YJR159W]

1475. deoxyribokinase (r_0332)
   ATP + 2-deoxy-D-ribose → H+ + ADP + 2-deoxy-D-ribose 5-phosphate  (cytoplasm)
   Genes: RBK1 [YCR036W]

1476. dihydrofolate reductase (r_0345)
   H+ + NADPH + dihydrofolic acid → THF + NADP(+)  (mitochondrion)
   Genes: DFR1 [YOR236W]

1477. dihydroneopterin aldolase (r_0347)
   7,8-dihydroneopterin → 2-amino-6-(hydroxymethyl)-7,8-dihydropteridin-4-ol + glycolaldehyde  (mitochondrion)
   Genes: FOL1 [YNL256W]

1478. 2-amino-4-hydroxy-6-hydroxymethyldihydropteridine diphosphokinase (r_0017)
   2-amino-6-(hydroxymethyl)-7,8-dihydropteridin-4-ol + ATP → H+ + (2-amino-4-hydroxy-7,8-dihydropteridin-6-yl)methyl trihydrogen diphosphate + AMP  (mitochondrion)
   Genes: FOL1 [YNL256W]

1479. dihydropteroate synthase (r_0351)
   (2-amino-4-hydroxy-7,8-dihydropteridin-6-yl)methyl trihydrogen diphosphate + 4-aminobenzoate → diphosphate + 7,8-dihydropteroate  (mitochondrion)
   Genes: FOL1 [YNL256W]

1480. dihydropteroate synthase (r_0350)
   2-amino-6-(hydroxymethyl)-7,8-dihydropteridin-4-ol + 4-aminobenzoate → H2O + 7,8-dihydropteroate  (mitochondrion)
   Genes: FOL1 [YNL256W]

1481. endopolygalacturonase (r_0365)
   H2O + pectin → D-galacturonate  (extracellular)
   Genes: PGU1 [YJR153W]

1482. ethanolamine kinase (r_0368_1)
   ATP + ethanolamine → H+ + ADP + O-phosphoethanolamine  (cytoplasm)
   Genes: EKI1 [YDR147W]

1483. ethanolamine kinase (r_0368_2)
   ATP + ethanolamine → H+ + ADP + O-phosphoethanolamine  (cytoplasm)
   Genes: CKI1 [YLR133W]

1484. exo-1,3-beta-glucan glucohydrase (r_0370_1)
   H2O + (1->3)-beta-D-glucan → D-glucose  (extracellular)
   Genes: EXG2 [YDR261C]

1485. alpha-glucosidase (r_4420)
   H2O + turanose ⇌ D-glucose + D-fructose  (extracellular)

1486. exo-1,3-beta-glucan glucohydrase (r_0370_2)
   H2O + (1->3)-beta-D-glucan → D-glucose  (extracellular)
   Genes: BGL2 [YGR282C]

1487. exo-1,3-beta-glucan glucohydrase (r_0370_3)
   H2O + (1->3)-beta-D-glucan → D-glucose  (extracellular)
   Genes: EXG1 [YLR300W]

1488. exo-1,3-beta-glucan glucohydrase (r_0370_4)
   H2O + (1->3)-beta-D-glucan → D-glucose  (extracellular)
   Genes: DSE4 [YNR067C]

1489. exo-1,3-beta-glucan glucohydrase (r_0370_5)
   H2O + (1->3)-beta-D-glucan → D-glucose  (extracellular)
   Genes: SPR1 [YOR190W]

1490. glucan 1,4-alpha-glucosidase, vacuole (r_0464)
   H2O + glycogen → D-glucose  (vacuole)
   Genes: SGA1 [YIL099W]

1491. glycerophosphodiester phosphodiesterase (glycerophosphocholine) (r_0497)
   H2O + sn-glycero-3-phosphocholine → H+ + choline + glycerol 3-phosphate  (cytoplasm)
   Genes: GDE1 [YPL110C]

1492. choline kinase (r_0273)
   ATP + choline → H+ + ADP + choline phosphate  (cytoplasm)
   Genes: CKI1 [YLR133W]

1493. GTP cyclohydrolase I (r_0524)
   H2O + GTP → H+ + formate + 7,8-dihydroneopterin 3'-triphosphate  (cytoplasm)
   Genes: FOL2 [YGR267C]

1494. alkaline phosphatase (dihydroneopterin) (r_0188)
   3 H2O + 7,8-dihydroneopterin 3'-triphosphate → 2 H+ + 3 phosphate + 7,8-dihydroneopterin  (cytoplasm)
   Genes: PHO8 [YDR481C]

1495. dihydroneopterin triphosphate pyrophosphatase (r_1744)
   H2O + 7,8-dihydroneopterin 3'-triphosphate → H+ + diphosphate + 7,8-dihydroneopterin 3'-phosphate  (cytoplasm)

1496. dihydroneopterin monophosphate dephosphorylase (r_0348)
   H2O + 7,8-dihydroneopterin 3'-phosphate → phosphate + 7,8-dihydroneopterin  (cytoplasm)
   Genes: GET3 [YDL100C]

1497. GTP cyclohydrolase II (r_0525)
   3 H2O + GTP → 2 H+ + formate + 2,5-diamino-4-hydroxy-6-(5-phosphoribosylamino)pyrimidine + diphosphate  (cytoplasm)
   Genes: RIB1 [YBL033C]

1498. 2,5-diamino-6-ribosylamino-4(3H)-pyrimidinone 5'-phosphate reductase (NADPH) (r_0015)
   H+ + 2,5-diamino-4-hydroxy-6-(5-phosphoribosylamino)pyrimidine + NADPH → 2,5-diamino-6-(5-phosphono)ribitylamino-4(3H)-pyrimidinone + NADP(+)  (cytoplasm)
   Genes: RIB7 [YBR153W]

1499. 2,5-diamino-6-ribitylamino-4(3H)-pyrimidinone 5'-phosphate deaminase (r_0014)
   H+ + H2O + 2,5-diamino-6-(5-phosphono)ribitylamino-4(3H)-pyrimidinone → 5-amino-6-(5-phosphoribitylamino)uracil + ammonium  (cytoplasm)
   Genes: RIB2 [YOL066C]

1500. pyrimidine phosphatase (r_2030)
   H2O + 5-amino-6-(5-phosphoribitylamino)uracil → phosphate + 5-amino-6-(D-ribitylamino)uracil  (cytoplasm)

1501. hexokinase (D-mannose:ATP) (r_0535_1)
   ATP + D-mannose → H+ + ADP + D-mannose 6-phosphate  (cytoplasm)
   Genes: NGK1 [YLR446W]

1502. hexokinase (D-mannose:ATP) (r_0535_2)
   ATP + D-mannose → H+ + ADP + D-mannose 6-phosphate  (cytoplasm)
   Genes: HXK1 [YFR053C]

1503. hexokinase (D-mannose:ATP) (r_0535_3)
   ATP + D-mannose → H+ + ADP + D-mannose 6-phosphate  (cytoplasm)
   Genes: HXK2 [YGL253W]

1504. histidyl-tRNA synthetase (r_0540)
   ATP + L-histidine + tRNA(His) → AMP + diphosphate + His-tRNA(His)  (mitochondrion)
   Genes: HTS1 [YPR033C]

1505. hydrogen peroxide reductase (thioredoxin) (r_0552_1)
   hydrogen peroxide + TRX1 → 2 H2O + TRX1 disulphide  (peroxisome)
   Genes: TRX2 [YGR209C] and AHP1 [YLR109W]

1506. hydrogen peroxide reductase (thioredoxin) (r_0552_2)
   hydrogen peroxide + TRX1 → 2 H2O + TRX1 disulphide  (peroxisome)
   Genes: TRX1 [YLR043C] and AHP1 [YLR109W]

1507. hydroxyacylglutathione hydrolase (r_0554)
   H2O + (R)-S-lactoylglutathione → (R)-lactate + H+ + glutathione  (mitochondrion)
   Genes: GLO4 [YOR040W]

1508. (R)-lactate:ferricytochrome-c 2-oxidoreductase (r_0002_1)
   2 ferricytochrome c + (R)-lactate → 2 ferrocytochrome c + pyruvate  (mitochondrion)
   Genes: DLD2 [YDL178W] and CYC7 [YEL039C]

1509. ferrocytochrome-c:hydrogen-peroxide oxidoreductase (r_0437_1)
   2 ferrocytochrome c + hydrogen peroxide → 2 ferricytochrome c + 2 H2O  (mitochondrion)
   Genes: CYC7 [YEL039C] and CCP1 [YKR066C]

1510. (R)-lactate:ferricytochrome-c 2-oxidoreductase (r_0002_2)
   2 ferricytochrome c + (R)-lactate → 2 ferrocytochrome c + pyruvate  (mitochondrion)
   Genes: DLD2 [YDL178W] and CYC1 [YJR048W]

1511. ferrocytochrome-c:hydrogen-peroxide oxidoreductase (r_0437_2)
   2 ferrocytochrome c + hydrogen peroxide → 2 ferricytochrome c + 2 H2O  (mitochondrion)
   Genes: CYC1 [YJR048W] and CCP1 [YKR066C]

1512. glutathione peroxidase, mitochondria (r_0484_fwd)
   hydrogen peroxide + 2 glutathione → 2 H2O + glutathione disulfide  (mitochondrion)
   Genes: GRX5 [YPL059W]

1513. glutathione oxidoreductase (r_0482)
   H+ + NADPH + glutathione disulfide → NADP(+) + 2 glutathione  (mitochondrion)
   Genes: GRX5 [YPL059W] and GLR1 [YPL091W]

1514. Glutathione S-transferase 1 (EC 2.5.1.18) (GST-I) (r_4201_fwd)
   glutathione + RX → HX + R-S-glutathione  (mitochondrion)
   Genes: GTT2 [YLL060C]

1515. Glutathione S-transferase 1 (EC 2.5.1.18) (GST-I) (r_4201_rvs)
   HX + R-S-glutathione → glutathione + RX  (mitochondrion)
   Genes: GTT2 [YLL060C]

1516. glutathione peroxidase, mitochondria (r_0484_rvs)
   2 H2O + glutathione disulfide → hydrogen peroxide + 2 glutathione  (mitochondrion)
   Genes: GRX5 [YPL059W]

1517. inorganic diphosphatase (r_0568)
   H2O + diphosphate → H+ + 2 phosphate  (cytoplasm)
   Genes: IPP1 [YBR011C]

1518. inorganic diphosphatase (r_0569)
   H2O + diphosphate → H+ + 2 phosphate  (mitochondrion)
   Genes: PPA2 [YMR267W]

1519. IPS phospholipase C (r_0596)
   H2O + mannosylinositol phosphorylceramide A (C24) → ceramide-1 (C24) + mannose-1D-myo-inositol 1-phosphate  (endoplasmic reticulum)
   Genes: ISC1 [YER019W]

1520. ceramide-1 hydroxylase (24C) (r_0259)
   H+ + NADPH + ceramide-1 (C24) + oxygen → NADP(+) + ceramide-2 (C24) + H2O  (endoplasmic reticulum)
   Genes: SUR2 [YDR297W]

1521. ceramide-3 synthase (24C) (r_0267)
   H+ + NADPH + ceramide-2 (C24) + oxygen → NADP(+) + H2O + ceramide-3 (C24)  (endoplasmic reticulum)
   Genes: SCS7 [YMR272C]

1522. ceramide-4 synthase (24C) (r_0269)
   H+ + NADPH + oxygen + ceramide-3 (C24) → NADP(+) + H2O + ceramide-4 (C24)  (endoplasmic reticulum)
   Genes: SCS7 [YMR272C]

1523. dihydroceramidase (r_0342)
   ceramide-2 (C24) → phytosphingosine + lignoceric acid  (endoplasmic reticulum)
   Genes: YDC1 [YPL087W]

1524. dihydroceramidase (r_0340_fwd)
   sphinganine + lignoceric acid → ceramide-1 (C24)  (endoplasmic reticulum)
   Genes: YDC1 [YPL087W]

1525. ceramide-1 hydroxylase (24C) (r_0260)
   H+ + NADPH + ceramide-1 (C24) + oxygen → NADP(+) + H2O + ceramide-2' (C24)  (endoplasmic reticulum)
   Genes: SCS7 [YMR272C]

1526. dihydroceramidase (r_0340_rvs)
   ceramide-1 (C24) → sphinganine + lignoceric acid  (endoplasmic reticulum)
   Genes: YDC1 [YPL087W]

1527. phytoceramidase (r_0919)
   phytosphingosine + lignoceric acid → ceramide-2 (C24)  (endoplasmic reticulum)
   Genes: YPC1 [YBR183W]

1528. ceramide-1 synthase (24C) (r_0263_1)
   sphinganine + tetracosanoyl-CoA → H+ + CoA + ceramide-1 (C24)  (endoplasmic reticulum)
   Genes: LAG1 [YHL003C] and LIP1 [YMR298W]

1529. ceramide-1 synthase (24C) (r_0263_2)
   sphinganine + tetracosanoyl-CoA → H+ + CoA + ceramide-1 (C24)  (endoplasmic reticulum)
   Genes: LAC1 [YKL008C] and LIP1 [YMR298W]

1530. ceramide-1 synthase (26C) (r_0264_1)
   sphinganine + hexacosanoyl-CoA → H+ + CoA + ceramide-1 (C26)  (endoplasmic reticulum)
   Genes: LAG1 [YHL003C] and LIP1 [YMR298W]

1531. ceramide-1 hydroxylase (26C) (r_0261)
   H+ + NADPH + oxygen + ceramide-1 (C26) → NADP(+) + H2O + ceramide-2 (C26)  (endoplasmic reticulum)
   Genes: SUR2 [YDR297W]

1532. ceramide-3 synthase (26C) (r_0268)
   H+ + NADPH + oxygen + ceramide-2 (C26) → NADP(+) + H2O + ceramide-3 (C26)  (endoplasmic reticulum)
   Genes: SCS7 [YMR272C]

1533. ceramide-4 synthase (26C) (r_0270)
   H+ + NADPH + oxygen + ceramide-3 (C26) → NADP(+) + H2O + ceramide-4 (C26)  (endoplasmic reticulum)
   Genes: SCS7 [YMR272C]

1534. YBR004C_GPI_the lipid moiety is further changed to ceramide consisting of PHS with a hydroxy-C26 fatty acid_Cwh43p_Gpi7p_Mcd4p_complex (YBR004C_GPIRV_sec_Cwh43p_Gpi7p_Mcd4p_complex)
   ceramide-3 (C26) + YBR004C_GPI_G4 → diglyceride (1-26:0, 2-16:0) + YBR004C_GPI_G5  (endoplasmic reticulum)

1535. YBR004C_GPI_removes a PEtN on the second mannose_Ted1p (YBR004C_GPIRVI_sec_Ted1p_complex)
   H2O + YBR004C_GPI_G5 → O-phosphoethanolamine + YBR004C_GPI_G6  (endoplasmic reticulum)

1536. YBR004C_GPI_G6_ERNG_NG_OSTC_complex ER N-glycosylation (YBR004C_ERNG_NG_sec_OSTC_complex)
   2 Glucose(3)Mannose(9)GlucoseNAc(2)-PP-dolichol + YBR004C_GPI_G6 → 2 dolichyl phosphate + YBR004C_GPI_G6_G3M9  (endoplasmic reticulum)

1537. YBR004C_GPI_G6_ERNG_FLI_NG_Cwh41p_complex ER Glycan trimming I (YBR004C_ERNG_FLI_NG_sec_Cwh41p_complex)
   2 H2O + YBR004C_GPI_G6_G3M9 → 2 D-glucose + YBR004C_GPI_G6_G2M9  (endoplasmic reticulum)

1538. YBR004C_GPI_G6_ERNG_FLII_NG_Rot2p_complex ER Glycan trimming II (YBR004C_ERNG_FLII_NG_sec_Rot2p_complex)
   2 H2O + YBR004C_GPI_G6_G2M9 → 2 D-glucose + YBR004C_GPI_G6_G1M9  (endoplasmic reticulum)

1539. YBR004C_GPI_G6_ERNG_FLIII_NG_Rot2p_complex ER Glycan trimming III (YBR004C_ERNG_FLIII_NG_sec_Rot2p_complex)
   2 H2O + YBR004C_GPI_G6_G1M9 → 2 D-glucose + YBR004C_GPI_G6_M9  (endoplasmic reticulum)

1540. YBR004C_GPI_G6_ERNG_FLIV_NG_Mns1p_complex ER demanosylation I (YBR004C_ERNG_FLIV_NG_sec_Mns1p_complex)
   2 H2O + YBR004C_GPI_G6_M9 → 2 D-mannose + YBR004C_GPI_G6_M8  (endoplasmic reticulum)

1541. YBR004C_GPI_G6_M8_COPII_GPI_ERGL1C_sec_Sec12p_Sar1p_Sec23p_Sec24p_Emp24p_Erp1p_Erp2p_Erv25p_Bos1p_Bet1p_complex Pre budding complex forming for GPI-anchored proteins (YBR004C_COPII_GPI_ERGL1C_sec_Sec12p_Sar1p_Sec23p_Sec24p_Emp24p_Erp1p_Erp2p_Erv25p_Bos1p_Bet1p_complex)
   H2O + GTP + YBR004C_GPI_G6_M8 → H+ + phosphate + GDP + YBR004C_GPI_G6_M8_GPI_G1_COP  (endoplasmic reticulum)

1542. Endoplasmic reticulum mannosyl-oligosaccharide 1,2-alpha-mannosidase (EC 3.2.1.113) (ER alpha-1,2-mannosidase) (Man(9)-alpha-mannosidase) (r_4271_1_rvs)
   G00012 + 4 D-mannose → 4 H2O + G00011  (endoplasmic reticulum)
   Genes: MNS1 [YJR131W]

1543. Glucosidase 2 subunit alpha (EC 3.2.1.84) (Alpha-glucosidase II subunit alpha) (Glucosidase II subunit alpha) (Reversal of TOR2 lethality protein 2) (r_4166_rvs)
   D-glucose + G00011 → H2O + G00010  (endoplasmic reticulum)
   Genes: ROT2 [YBR229C]

1544. Glucosidase 2 subunit alpha (EC 3.2.1.84) (Alpha-glucosidase II subunit alpha) (Glucosidase II subunit alpha) (Reversal of TOR2 lethality protein 2) (r_4165_rvs)
   D-glucose + G00010 → H2O + G00171  (endoplasmic reticulum)
   Genes: ROT2 [YBR229C]

1545. Glucosidase 2 subunit alpha (EC 3.2.1.84) (Alpha-glucosidase II subunit alpha) (Glucosidase II subunit alpha) (Reversal of TOR2 lethality protein 2) (r_4165_fwd)
   H2O + G00171 → D-glucose + G00010  (endoplasmic reticulum)
   Genes: ROT2 [YBR229C]

1546. Mannosyl-oligosaccharide glucosidase (EC 3.2.1.106) (Processing A-glucosidase I) (Glucosidase I) (r_4241_rvs)
   G00171 + D-glucose → H2O + G00009  (endoplasmic reticulum)
   Genes: CWH41 [YGL027C]

1547. Dolichyl-diphosphooligosaccharide--protein glycosyltransferase subunit STT3 (Oligosaccharyl transferase subunit STT3) (EC 2.4.99.18) (r_4240_rvs)
   H+ + Dolichyl diphosphate + G00009 → Protein asparagine + G00008  (endoplasmic reticulum)
   Genes: STT3 [YGL022W]

1548. Dolichyl-diphosphooligosaccharide--protein glycosyltransferase subunit STT3 (Oligosaccharyl transferase subunit STT3) (EC 2.4.99.18) (r_4240_fwd)
   Protein asparagine + G00008 → H+ + Dolichyl diphosphate + G00009  (endoplasmic reticulum)
   Genes: STT3 [YGL022W]

1549. Dolichyl-diphosphate phosphohydrolase (r_4250_fwd)
   H2O + Dolichyl diphosphate → dolichyl phosphate + phosphate  (endoplasmic reticulum)
   Genes: CAX4 [YGR036C]

1550. GPI-anchor assembly, step 5 (r_0519_rvs)
   dolichyl phosphate + 6-O-[alpha-D-mannosyl-(1->4)-alpha-D-glucosaminyl]-O-acyl-1-phosphatidyl-1D-myo-inositol → 6-(alpha-D-glucosaminyl)-O-acyl-1-phosphatidyl-1D-myo-inositol + dolichyl D-mannosyl phosphate  (endoplasmic reticulum)
   Genes: PBN1 [YCL052C] and GPI14 [YJR013W]

1551. acylation of GPI inositol at 2 position, GPI-anchor assembly, step 3 (r_0137_rvs)
   6-(alpha-D-glucosaminyl)-O-acyl-1-phosphatidyl-1D-myo-inositol + CoA → 6-(alpha-D-glucosaminyl)-1-phosphatidyl-1D-myo-inositol + palmitoyl-CoA  (endoplasmic reticulum)
   Genes: GWT1 [YJL091C]

1552. acylation of GPI inositol at 2 position, GPI-anchor assembly, step 3 (r_0137_fwd)
   6-(alpha-D-glucosaminyl)-1-phosphatidyl-1D-myo-inositol + palmitoyl-CoA → 6-(alpha-D-glucosaminyl)-O-acyl-1-phosphatidyl-1D-myo-inositol + CoA  (endoplasmic reticulum)
   Genes: GWT1 [YJL091C]

1553. GPI-anchor assembly, step 5 (r_0519_fwd)
   6-(alpha-D-glucosaminyl)-O-acyl-1-phosphatidyl-1D-myo-inositol + dolichyl D-mannosyl phosphate → dolichyl phosphate + 6-O-[alpha-D-mannosyl-(1->4)-alpha-D-glucosaminyl]-O-acyl-1-phosphatidyl-1D-myo-inositol  (endoplasmic reticulum)
   Genes: PBN1 [YCL052C] and GPI14 [YJR013W]

1554. GPI-anchor assembly, step 6 (r_0520_fwd)
   6-O-[alpha-D-mannosyl-(1->4)-alpha-D-glucosaminyl]-O-acyl-1-phosphatidyl-1D-myo-inositol + phosphatidylethanolamine backbone → 6-O-{2-O-[(2-aminoethyl)phosphoryl]-alpha-D-mannosyl-(1->4)-alpha-D-glucosaminyl}-O-acyl-1-phosphatidyl-1D-myo-inositol  (endoplasmic reticulum)
   Genes: MCD4 [YKL165C]

1555. GPI-anchor assembly, step 6 (r_0520_rvs)
   6-O-{2-O-[(2-aminoethyl)phosphoryl]-alpha-D-mannosyl-(1->4)-alpha-D-glucosaminyl}-O-acyl-1-phosphatidyl-1D-myo-inositol → 6-O-[alpha-D-mannosyl-(1->4)-alpha-D-glucosaminyl]-O-acyl-1-phosphatidyl-1D-myo-inositol + phosphatidylethanolamine backbone  (endoplasmic reticulum)
   Genes: MCD4 [YKL165C]

1556. GPI-anchor assembly, step 9 (r_0523_1_fwd)
   phosphatidylethanolamine backbone + 6-O-{alpha-D-mannosyl-(1->2)-alpha-D-mannosyl-(1->6)-2-O-[(2-aminoethyl)phosphoryl]-alpha-D-mannosyl-(1->4)-alpha-D-glucosaminyl}-O-acyl-1-phosphatidyl-1D-myo-inositol → 6-[6-(2-aminoethylphosphoryl)-alpha-mannosyl-(1->6)-2-(2-aminoethylphosphoryl)-alpha-mannosyl-(1->6)-alpha-2-(2-aminoethylphosphoryl)mannosyl-(1->4)-alpha-glucosaminyl]-O-acyl-1-phosphatidyl-1D-myo-inositol + diglyceride backbone  (endoplasmic reticulum)
   Genes: GPI11 [YDR302W]

1557. GPI-anchor assembly, step 9 (r_0523_1_rvs)
   6-[6-(2-aminoethylphosphoryl)-alpha-mannosyl-(1->6)-2-(2-aminoethylphosphoryl)-alpha-mannosyl-(1->6)-alpha-2-(2-aminoethylphosphoryl)mannosyl-(1->4)-alpha-glucosaminyl]-O-acyl-1-phosphatidyl-1D-myo-inositol + diglyceride backbone → phosphatidylethanolamine backbone + 6-O-{alpha-D-mannosyl-(1->2)-alpha-D-mannosyl-(1->6)-2-O-[(2-aminoethyl)phosphoryl]-alpha-D-mannosyl-(1->4)-alpha-D-glucosaminyl}-O-acyl-1-phosphatidyl-1D-myo-inositol  (endoplasmic reticulum)
   Genes: GPI11 [YDR302W]

1558. GPI-anchor assembly, step 8 (r_0522_rvs)
   6-O-{alpha-D-mannosyl-(1->2)-alpha-D-mannosyl-(1->6)-2-O-[(2-aminoethyl)phosphoryl]-alpha-D-mannosyl-(1->4)-alpha-D-glucosaminyl}-O-acyl-1-phosphatidyl-1D-myo-inositol → dolichyl D-mannosyl phosphate + 6-O-{alpha-D-mannosyl-(1->6)-2-O-[(2-aminoethyl)phosphoryl]-alpha-D-mannosyl-(1->4)-alpha-D-glucosaminyl}-O-acyl-1-phosphatidyl-1D-myo-inositol  (endoplasmic reticulum)
   Genes: GPI10 [YGL142C]

1559. GPI-anchor assembly, step 7 (r_0521_rvs)
   dolichyl phosphate + 6-O-{alpha-D-mannosyl-(1->6)-2-O-[(2-aminoethyl)phosphoryl]-alpha-D-mannosyl-(1->4)-alpha-D-glucosaminyl}-O-acyl-1-phosphatidyl-1D-myo-inositol → dolichyl D-mannosyl phosphate + 6-O-{2-O-[(2-aminoethyl)phosphoryl]-alpha-D-mannosyl-(1->4)-alpha-D-glucosaminyl}-O-acyl-1-phosphatidyl-1D-myo-inositol  (endoplasmic reticulum)
   Genes: GPI18 [YBR004C]

1560. GPI-anchor assembly, step 7 (r_0521_fwd)
   dolichyl D-mannosyl phosphate + 6-O-{2-O-[(2-aminoethyl)phosphoryl]-alpha-D-mannosyl-(1->4)-alpha-D-glucosaminyl}-O-acyl-1-phosphatidyl-1D-myo-inositol → dolichyl phosphate + 6-O-{alpha-D-mannosyl-(1->6)-2-O-[(2-aminoethyl)phosphoryl]-alpha-D-mannosyl-(1->4)-alpha-D-glucosaminyl}-O-acyl-1-phosphatidyl-1D-myo-inositol  (endoplasmic reticulum)
   Genes: GPI18 [YBR004C]

1561. GPI-anchor assembly, step 8 (r_0522_fwd)
   dolichyl D-mannosyl phosphate + 6-O-{alpha-D-mannosyl-(1->6)-2-O-[(2-aminoethyl)phosphoryl]-alpha-D-mannosyl-(1->4)-alpha-D-glucosaminyl}-O-acyl-1-phosphatidyl-1D-myo-inositol → 6-O-{alpha-D-mannosyl-(1->2)-alpha-D-mannosyl-(1->6)-2-O-[(2-aminoethyl)phosphoryl]-alpha-D-mannosyl-(1->4)-alpha-D-glucosaminyl}-O-acyl-1-phosphatidyl-1D-myo-inositol  (endoplasmic reticulum)
   Genes: GPI10 [YGL142C]

1562. GPI-anchor assembly, step 9 (r_0523_2_fwd)
   phosphatidylethanolamine backbone + 6-O-{alpha-D-mannosyl-(1->2)-alpha-D-mannosyl-(1->6)-2-O-[(2-aminoethyl)phosphoryl]-alpha-D-mannosyl-(1->4)-alpha-D-glucosaminyl}-O-acyl-1-phosphatidyl-1D-myo-inositol → 6-[6-(2-aminoethylphosphoryl)-alpha-mannosyl-(1->6)-2-(2-aminoethylphosphoryl)-alpha-mannosyl-(1->6)-alpha-2-(2-aminoethylphosphoryl)mannosyl-(1->4)-alpha-glucosaminyl]-O-acyl-1-phosphatidyl-1D-myo-inositol + diglyceride backbone  (endoplasmic reticulum)
   Genes: GPI13 [YLL031C]

1563. GPI-anchor assembly, step 9 (r_0523_2_rvs)
   6-[6-(2-aminoethylphosphoryl)-alpha-mannosyl-(1->6)-2-(2-aminoethylphosphoryl)-alpha-mannosyl-(1->6)-alpha-2-(2-aminoethylphosphoryl)mannosyl-(1->4)-alpha-glucosaminyl]-O-acyl-1-phosphatidyl-1D-myo-inositol + diglyceride backbone → phosphatidylethanolamine backbone + 6-O-{alpha-D-mannosyl-(1->2)-alpha-D-mannosyl-(1->6)-2-O-[(2-aminoethyl)phosphoryl]-alpha-D-mannosyl-(1->4)-alpha-D-glucosaminyl}-O-acyl-1-phosphatidyl-1D-myo-inositol  (endoplasmic reticulum)
   Genes: GPI13 [YLL031C]

1564. UDP-N-acetyl-D-glucosamine:dolichyl-phosphate N-acetyl-D-glucosamine phosphotransferase (r_4170_fwd)
   dolichyl phosphate + UDP-N-acetyl-alpha-D-glucosamine → N-Acetyl-D-glucosaminyldiphosphodolichol + UMP  (endoplasmic reticulum)
   Genes: ALG7 [YBR243C]

1565. UDP-N-acetylglucosamine transferase subunit ALG14 (Asparagine-linked glycosylation protein 14) (r_4159_fwd)
   UDP-N-acetyl-alpha-D-glucosamine + N-Acetyl-D-glucosaminyldiphosphodolichol → H+ + UDP + N,N'-Chitobiosyldiphosphodolichol  (endoplasmic reticulum)
   Genes: ALG14 [YBR070C] and ALG13 [YGL047W]

1566. UDP-N-acetylglucosamine transferase subunit ALG14 (Asparagine-linked glycosylation protein 14) (r_4159_rvs)
   H+ + UDP + N,N'-Chitobiosyldiphosphodolichol → UDP-N-acetyl-alpha-D-glucosamine + N-Acetyl-D-glucosaminyldiphosphodolichol  (endoplasmic reticulum)
   Genes: ALG14 [YBR070C] and ALG13 [YGL047W]

1567. Phosphatidylinositol N-acetylglucosaminyltransferase subunit GPI19 (GPI-GlcNAc transferase complex subunit GPI19) (GPI-GnT subunit GPI19) (EC 2.4.1.198) (r_4234_fwd)
   UDP-N-acetyl-alpha-D-glucosamine + 1-phosphatidyl-1D-myo-inositol → H+ + UDP + G00143  (endoplasmic reticulum)
   Genes: GPI19 [YDR437W] and GPI1 [YGR216C] and GPI15 [YNL038W] and GPI2 [YPL076W] and SPT14 [YPL175W] and ERI1 [YPL096C-A]

1568. Phosphatidylinositol N-acetylglucosaminyltransferase subunit GPI19 (GPI-GlcNAc transferase complex subunit GPI19) (GPI-GnT subunit GPI19) (EC 2.4.1.198) (r_4234_rvs)
   H+ + UDP + G00143 → UDP-N-acetyl-alpha-D-glucosamine + 1-phosphatidyl-1D-myo-inositol  (endoplasmic reticulum)
   Genes: GPI19 [YDR437W] and GPI1 [YGR216C] and GPI15 [YNL038W] and GPI2 [YPL076W] and SPT14 [YPL175W] and ERI1 [YPL096C-A]

1569. UDP-N-acetyl-D-glucosamine:dolichyl-phosphate N-acetyl-D-glucosamine phosphotransferase (r_4170_rvs)
   N-Acetyl-D-glucosaminyldiphosphodolichol + UMP → dolichyl phosphate + UDP-N-acetyl-alpha-D-glucosamine  (endoplasmic reticulum)
   Genes: ALG7 [YBR243C]

1570. Dolichyl-diphosphate phosphohydrolase (r_4250_rvs)
   dolichyl phosphate + phosphate → H2O + Dolichyl diphosphate  (endoplasmic reticulum)
   Genes: CAX4 [YGR036C]

1571. Dolichyldiphosphatase (r_4691)
   Dolichyl diphosphate → dolichyl phosphate + phosphate  (endoplasmic reticulum)
   Genes: CAX4 [YGR036C]

1572. dolichyl beta-D-glucosyl phosphate:D-Glc-alpha-(1->3)-D-Glc-alpha-(1->3)-D-Man-alpha-(1->2)-D-Man-alpha-(1->2)-D-Man-alpha-(1->3)-[D-Man-alpha-(1->2)-D-Man-alpha-(1->3)-[D-Man-alpha-(1->2)-D-Man-alpha-(1->6)]-D-Man-alpha-(1->6)]-D-Man-beta-(1->4)-D-GlcNAc-beta-(1->4)-D-GlcNAc-diphosphodolichol alpha-1,2-glucosyltransferase (r_4253_rvs)
   H+ + dolichyl phosphate + G00008 → Dolichyl beta-D-glucosyl phosphate + G10599  (endoplasmic reticulum)
   Genes: DIE2 [YGR227W]

1573. dolichyl beta-D-glucosyl phosphate:D-Glc-alpha-(1->3)-D-Glc-alpha-(1->3)-D-Man-alpha-(1->2)-D-Man-alpha-(1->2)-D-Man-alpha-(1->3)-[D-Man-alpha-(1->2)-D-Man-alpha-(1->3)-[D-Man-alpha-(1->2)-D-Man-alpha-(1->6)]-D-Man-alpha-(1->6)]-D-Man-beta-(1->4)-D-GlcNAc-beta-(1->4)-D-GlcNAc-diphosphodolichol alpha-1,2-glucosyltransferase (r_4253_fwd)
   Dolichyl beta-D-glucosyl phosphate + G10599 → H+ + dolichyl phosphate + G00008  (endoplasmic reticulum)
   Genes: DIE2 [YGR227W]

1574. Alpha-1,2-mannosyltransferase ALG9 (EC 2.4.1.259) (EC 2.4.1.261) (Asparagine-linked glycosylation protein 9) (Dol-P-Man:Man(6)GlcNAc(2)-PP-Dol alpha-1,2-mannosyltransferase) (Dol-P-Man:Man(8)GlcNAc(2)-PP-Dol alpha-1,2-mannosyltransferase) (r_4313_rvs)
   H+ + dolichyl phosphate + G10596 → dolichyl D-mannosyl phosphate + G10595  (endoplasmic reticulum)
   Genes: ALG9 [YNL219C]

1575. dolichyl-phosphate-mannose--protein mannosyltransferase (r_0362_1)
   dolichyl D-mannosyl phosphate → H+ + dolichyl phosphate + mannan  (endoplasmic reticulum)
   Genes: PMT2 [YAL023C] and PMT1 [YDL095W]

1576. Alpha-1,2-mannosyltransferase ALG9 (EC 2.4.1.259) (EC 2.4.1.261) (Asparagine-linked glycosylation protein 9) (Dol-P-Man:Man(6)GlcNAc(2)-PP-Dol alpha-1,2-mannosyltransferase) (Dol-P-Man:Man(8)GlcNAc(2)-PP-Dol alpha-1,2-mannosyltransferase) (r_4314_rvs)
   dolichyl phosphate + G00007 → dolichyl D-mannosyl phosphate + G10597  (endoplasmic reticulum)
   Genes: ALG9 [YNL219C]

1577. dolichyl-phosphate-mannose--protein mannosyltransferase (r_0362_2)
   dolichyl D-mannosyl phosphate → H+ + dolichyl phosphate + mannan  (endoplasmic reticulum)
   Genes: PMT5 [YDL093W]

1578. Dol-P-Man:Man(7)GlcNAc(2)-PP-Dol alpha-1,6-mannosyltransferase (EC 2.4.1.260) (Asparagine-linked glycosylation protein 12) (Dolichyl-P-Man:Man(7)GlcNAc(2)-PP-dolichyl-alpha-1,6-mannosyltransferase) (Extracellular mutant protein 39) (Mannosyltransferase ALG12) (r_4316_rvs)
   dolichyl phosphate + G10597 → dolichyl D-mannosyl phosphate + G10596  (endoplasmic reticulum)
   Genes: ALG12 [YNR030W]